Full_Data_Base.xml (MarindeMasLab/THG_The-Human-GEM-protocol): One carbon pool by folate
Organism: an organism or community that the file does not name
26 reactions and 15 genes.

reaction | equation | compartment | EC | gene rule | PMID
R01224_c: R01224_cytosol | 5-Methyltetrahydrofolate + 2 NADP+ => 5,10-Methylenetetrahydrofolate + 2 NADPH + H+ | cytosol | 1.5.1.53 | MTHFR | -
R01220_c: R01220_cytosol | 5,10-Methylenetetrahydrofolate + NADP+ => 5,10-Methenyltetrahydrofolate + NADPH | cytosol | 1.5.1.5 | T or MTHFD1L or MTHFD2 or MTHFD1 or MTHFD2L | -
R01655_c: R01655_cytosol | 5,10-Methenyltetrahydrofolate + H2O => 10-Formyltetrahydrofolate + H+ | cytosol | 1.5.1.5 | T or MTHFD1L or MTHFD2 or MTHFD1 or MTHFD2L | -
R00941_c: R00941_cytosol | 10-Formyltetrahydrofolate + NADP+ + H2O => Tetrahydrofolate + CO2 + NADPH + H+ | cytosol | 1.5.1.6 | L or ALDH1L1 or ALDH1L2 | -
R00943_c: R00943_cytosol | Tetrahydrofolate + Formate + ATP => ADP + Orthophosphate + 10-Formyltetrahydrofolate | cytosol | 1.5.1.5 | T or MTHFD1L or MTHFD2 or MTHFD1 or MTHFD2L | -
R03940_c: R03940_cytosol | L-Methionyl-tRNA + 10-Formyltetrahydrofolate => Tetrahydrofolate + N-Formylmethionyl-tRNA | cytosol | 2.1.2.9 | MTFMT | -
R04326_c: R04326_cytosol | 5'-Phosphoribosylglycinamide + 5,10-Methenyltetrahydrofolate + H2O => 5'-Phosphoribosyl-N-formylglycinamide + Tetrahydrofolate + 2 H+ | cytosol | 2.1.2.2 | GART or ATIC | -
R01218_c: R01218_cytosol | 5,10-Methylenetetrahydrofolate + NAD+ => 5,10-Methenyltetrahydrofolate + NADH | cytosol | 1.5.1.15 | MTHFD2 or MTHFD1 | -
R02302_c: R02302_cytosol | 5-Formiminotetrahydrofolate + H+ => 5,10-Methenyltetrahydrofolate + Ammonia | cytosol | 4.3.1.4 | FTCD | -
R02302_n: R02302_nucleus | 5-Formiminotetrahydrofolate + H+ => 5,10-Methenyltetrahydrofolate + Ammonia | nucleus | 4.3.1.4 | FTCD | -
R02302_g: R02302_golgi apparatus | 5-Formiminotetrahydrofolate + H+ => 5,10-Methenyltetrahydrofolate + Ammonia | Golgi apparatus | 4.3.1.4 | FTCD | -
R02302_e: R02302_extracellular | 5-Formiminotetrahydrofolate + H+ => 5,10-Methenyltetrahydrofolate + Ammonia | extracellular space | 4.3.1.4 | FTCD | -
R02302_r: R02302_endoplasmic reticulum | 5-Formiminotetrahydrofolate + H+ => 5,10-Methenyltetrahydrofolate + Ammonia | endoplasmic reticulum | 4.3.1.4 | FTCD | -
R02300_c: R02300_cytosol | Folinic acid + H+ => 5,10-Methenyltetrahydrofolate + H2O | cytosol | 2.1.2.10 | AMT | -
R02301_c: R02301_cytosol | H+ + ATP + Folinic acid => ADP + Orthophosphate + 5,10-Methenyltetrahydrofolate | cytosol | 2.1.2.5 | MTHFS or FTCD | -
R02301_n: R02301_nucleus | H+ + ATP + Folinic acid => ADP + Orthophosphate + 5,10-Methenyltetrahydrofolate | nucleus | 2.1.2.5 | FTCD | -
R02301_m: R02301_mitochondria | H+ + ATP + Folinic acid => ADP + Orthophosphate + 5,10-Methenyltetrahydrofolate | mitochondrion | 2.1.2.5 | MTHFS | -
R02301_g: R02301_golgi apparatus | H+ + ATP + Folinic acid => ADP + Orthophosphate + 5,10-Methenyltetrahydrofolate | Golgi apparatus | 2.1.2.5 | FTCD | -
R02301_e: R02301_extracellular | H+ + ATP + Folinic acid => ADP + Orthophosphate + 5,10-Methenyltetrahydrofolate | extracellular space | 2.1.2.5 | FTCD | -
R02301_r: R02301_endoplasmic reticulum | H+ + ATP + Folinic acid => ADP + Orthophosphate + 5,10-Methenyltetrahydrofolate | endoplasmic reticulum | 2.1.2.5 | FTCD | -
R03189_c: R03189_cytosol | Folinic acid + L-Glutamate => Tetrahydrofolate + N-Formyl-L-glutamate + H+ | cytosol | 2.1.2.5 | MTHFS or FTCD | -
R03189_n: R03189_nucleus | Folinic acid + L-Glutamate => Tetrahydrofolate + N-Formyl-L-glutamate + H+ | nucleus | 2.1.2.5 | FTCD | -
R03189_m: R03189_mitochondria | Folinic acid + L-Glutamate => Tetrahydrofolate + N-Formyl-L-glutamate + H+ | mitochondrion | 2.1.2.5 | MTHFS | -
R03189_g: R03189_golgi apparatus | Folinic acid + L-Glutamate => Tetrahydrofolate + N-Formyl-L-glutamate + H+ | Golgi apparatus | 2.1.2.5 | FTCD | -
R03189_e: R03189_extracellular | Folinic acid + L-Glutamate => Tetrahydrofolate + N-Formyl-L-glutamate + H+ | extracellular space | 2.1.2.5 | FTCD | -
R03189_r: R03189_endoplasmic reticulum | Folinic acid + L-Glutamate => Tetrahydrofolate + N-Formyl-L-glutamate + H+ | endoplasmic reticulum | 2.1.2.5 | FTCD | -

Genes: T, MTHFD1L, MTHFD2, MTHFD1, MTHFD2L, MTHFR, L, ALDH1L1, ALDH1L2, MTFMT, FTCD, AMT, MTHFS, GART, ATIC